Exchange and demand reactions in Latilactobacillus sakei
Subsystem of Lactobacillus sakei strain FBL1 (Tjmoutinho/Lactobacillus), a genome-scale metabolic model of Latilactobacillus sakei. It holds 93 reactions.

Boundary reactions, extracellular, both ways: L-methionine R-oxide; Pb; L-alanylglycine; ala-L-Thr-L; ala-L-glu-L; Salicin; Cd2+; GLUM; D-Fructose; H2O; L-Glutamate; Na+; Cu2+; H+; L-Arabinose; D-Mannitol; Cys-Gly; GLCN; L-Arginine; Ornithine; Maltose; Glycerol; Gly-Met; Phosphate; L-Methionine; Choline sulfate; Zn2+; Choline; ala-L-asp-L; Sucrose; Dulcose; Gly-Phe; Xylose; D-Methionine; N-Acetyl-D-glucosamine; Butyro-betaine; Gly-Cys; Ursin; XAN; Gly-Gln; Allantoin; Sorbitol; Galactose; Cytosine; Mg; D-Mannose; Thiamin; L-Lysine; BET; Gly-Tyr; fe3; Mn2+; Co2+; ARSENOBETAINE; L-Methionine S-oxide; Hg2+; Ala-Leu; gly-asp-L; D-Glucose; TRHL; D-Ribose; HYXN; crotonobetaine; gly-pro-L; Gly-Leu; BIOT; O2; gly-glu-L; Ala-Gln; Uracil; met-L-ala-L; gly-asn-L; K+; Ala-His; CELB; CO2; Heme; Folate; Menaquinone 7; L-Isoleucine; meso-2,6-Diaminopimelate; Cl-; CoA; Spermidine; NADP; Riboflavin; ocdca; L-Tryptophan; Sulfate; Putrescine; Ca2+; L-Valine.
Boundary reactions, cytosol, both ways: Biomass.